Nicotinate and nicotinamide metabolism in Listeria monocytogenes serotype 1/2a str. 08-6997
Subsystem of 1196184.3 (emmamglass/PATHGENN), a genome-scale metabolic model of Listeria monocytogenes serotype 1/2a str. 08-6997. It holds 17 reactions and 23 genes.
The model file names no subsystems; reactions are grouped by the subsystem or pathway that their identifiers have in BiGG, VMH, KEGG or MetaCyc, so a group may be only a fragment of its pathway.
Identifiers like lmo:lmo1586 are KEGG genes, often of other species, which seem to stand in for this genome's matching genes.

reaction | equation | compartment | EC | gene rule | PMID
Rxnbwi-19.X | ATP + NAD ⇌ NADP + ADP + H+ | cytosol | 2.7.1.23 | lmo:lmo1586 or lmo:lmo0968 | -
NAD diphosphatase | H2O + NAD → Nicotinamide ribonucleotide + AMP + 2 H+ | cytosol | 3.6.1.22, 3.6.1.9 | acra:BSY15_422 | -
Atp:Nicotinamide-Nucleotide Adenylyltransferase, Nucleus | ATP + Nicotinamide ribonucleotide ⇌ NAD + PPi | cytosol | 2.7.7.1, 2.7.7.18 | smf:Smon_0517 or lmn:LM5578_1630 or mul:MUL_3692 or lbw:C3V36_10360 | -
ATP:N-ribosylnicotinamide 5'-phosphotransferase | N-Ribosylnicotinamide + ATP ⇌ ADP + H+ + Nicotinamide ribonucleotide | cytosol | 2.7.1.22 | smf:Smon_0517 | -
Nicotinamide-D-ribonucleotide amidohydrolase | H2O + Nicotinamide ribonucleotide ⇌ NH3 + Nicotinate ribonucleotide | cytosol | 3.5.1.42 | lmn:LM5578_1538 | -
Deamino-NAD+ nucleotidohydrolase | Deamido-NAD + H2O ⇌ Nicotinate ribonucleotide + AMP + 2 H+ | cytosol | 3.6.1.22, 3.6.1.9 | acra:BSY15_422 | -
Atp:Nicotinamide-Nucleotide Adenylyltransferase, Nucleus | ATP + Nicotinate ribonucleotide → PPi + Deamido-NAD | cytosol | 2.7.7.1, 2.7.7.18 | smf:Smon_0517 or lmn:LM5578_1630 or mul:MUL_3692 or lbw:C3V36_10360 | -
Nad(+) Synthetase | ATP + NH3 + Deamido-NAD → NAD + PPi + AMP + 2 H+ | cytosol | 6.3.1.5, 6.3.5.1 | ble:BleG1_2142 or lmn:LM5578_1176 | -
Nicotinate D-ribonucleotide phosphohydrolase | H2O + Nicotinate ribonucleotide → Nicotinate D-ribonucleoside + Phosphate | cytosol | 3.1.3.5 | bih:BIP78_1623 or pdh:B9T62_01610 or lmr:LMR479A_0138 or pbut:DTO10_09525 | -
Nicotinate D-ribonucleoside:orthophosphate ribosyltransferase | Nicotinate D-ribonucleoside + Phosphate ⇌ Niacin + H+ + Ribose 1-phosphate | cytosol | 2.4.2.1 | lmo:lmo1856 or lmn:LM5578_2154 | -
Nicotinate Phosphoribosyltransferase | PPi + Nicotinate ribonucleotide ⇌ PRPP + Niacin | cytosol | 2.4.2.11 | lmo:lmo1092 or aaxa:NCTC10138_01451 | -
Nicotinamidase | H2O + Nicotinamide ⇌ NH3 + Niacin | cytosol | 3.5.1.19, 3.5.1.4 | lmo:lmo2571 | -
N-Ribosylnicotinamide:orthophosphate ribosyltransferase | Phosphate + N-Ribosylnicotinamide ⇌ Nicotinamide + H+ + Ribose 1-phosphate | cytosol | 2.4.2.1 | lmo:lmo1856 or lmn:LM5578_2154 | -
Nicotinamide ribonucleotide phosphohydrolase | H2O + Nicotinamide ribonucleotide ⇌ Phosphate + N-Ribosylnicotinamide | cytosol | 3.1.3.5 | bih:BIP78_1623 or pdh:B9T62_01610 or lmr:LMR479A_0138 or pbut:DTO10_09525 | -
2,5-Dihydroxypyridine:Oxygen 5,6-Oxidoreductase | 2,5-Dihydroxypyridine + O2 → N-Formyl maleamic acid + H+ | cytosol | 1.13.11.9 | has:Halsa_0295 | -
L-Aspartate Oxidase | O2 + L-Aspartate → H2O2 + Iminoaspartate | cytosol | 1.4.3.16 | lmn:LM5578_2225 | -
Quinolinate Synthase | Iminoaspartate + Glycerone-phosphate → 2 H2O + Phosphate + H+ + Quinolinate | cytosol | 2.5.1.72 | lmn:LM5578_2227 or saga:M5M_19155 | -

Genes: lmo:lmo1586, lmo:lmo0968, acra:BSY15_422, smf:Smon_0517, lmn:LM5578_1630, mul:MUL_3692, lbw:C3V36_10360, has:Halsa_0295, lmn:LM5578_1538, bih:BIP78_1623, pdh:B9T62_01610, lmr:LMR479A_0138, pbut:DTO10_09525, ble:BleG1_2142, lmn:LM5578_1176, lmo:lmo1856, lmn:LM5578_2154, lmo:lmo1092, aaxa:NCTC10138_01451, lmn:LM5578_2227, saga:M5M_19155, lmn:LM5578_2225, lmo:lmo2571